Path2Models BMID000000142751: Starch and sucrose metabolism
Organism: Bacillus subtilis subsp. subtilis str. BSP1
30 reactions and 35 genes.
The model assigns no subsystems; reactions are grouped by the KEGG pathway of their KEGG reaction, so a group may be only a fragment of its pathway. Arrows are two-way because the pipeline did not curate directions.

reaction | equation | compartment | EC | gene rule | PMID
alpha-D-Glucose 6-phosphate ketol-isomerase | beta-D-fructofuranose 6-phosphate(2-) <-> alpha-D-glucose 6-phosphate(2-) | intracellular | 5.3.1.9 | A7A1_2247 | -
alpha-D-Glucose 1-phosphate 1,6-phosphomutase | alpha-D-glucose 6-phosphate(2-) <-> alpha-D-glucose 1-phosphate(2-) | intracellular | 5.4.2.10, 5.4.2.2, 5.4.2.5, 5.4.2.6, 5.4.2.8 | A7A1_3796 | -
UTP:alpha-D-glucose-1-phosphate uridylyltransferase | H(+) + diphosphate(3-) + UDP-D-glucose(2-) <-> H(+) + UTP (3-) + alpha-D-glucose 1-phosphate(2-) | intracellular | 2.7.7.9 | A7A1_0706 or A7A1_1154 or A7A1_2149 | -
CTP:alpha-D-glucose-1-phosphate cytidylyltransferase | H(+) + diphosphate(3-) + CDP-D-glucose(2-) <-> H(+) + CTP(3-) + alpha-D-glucose 1-phosphate(2-) | intracellular | 2.7.7.33 | A7A1_1770 | -
ATP:alpha-D-glucose-1-phosphate adenylyltransferase | H(+) + ATP + alpha-D-glucose 1-phosphate(2-) <-> diphosphate(3-) + ADP-D-glucose | intracellular | 2.7.7.27 | A7A1_2137 or A7A1_2138 | -
ADP-glucose:1,4-alpha-D-glucan 4-alpha-D-glucosyltransferase | linear maltodextrin + ADP <-> ADP-D-glucose + linear maltodextrin | intracellular | 2.4.1.21 | A7A1_2139 | -
1,4-alpha-D-Glucan:1,4-alpha-D-glucan 6-alpha-D-(1,4-alpha-D-glucano)-transferase | linear maltodextrin <-> starch | intracellular | 2.4.1.18 | A7A1_2136 | -
1,4-alpha-D-Glucan glucanohydrolase | starch <-> starch + H2O | intracellular | 3.2.1.1 | A7A1_1894 | -
1,4-alpha-D-Glucan:orthophosphate alpha-D-glucosyltransferase | linear maltodextrin + alpha-D-glucose 1-phosphate(2-) <-> starch + phosphate | intracellular | 2.4.1.1 | A7A1_2140 | -
1,4-alpha-D-Glucan glucohydrolase | starch + H2O <-> starch + alpha-D-glucose | intracellular | 3.2.1.10, 3.2.1.3 | A7A1_1914 or A7A1_2676 | -
ATP:alpha-D-glucose 6-phosphotransferase | H(+) + alpha-D-glucose 6-phosphate(2-) + ADP <-> ATP + alpha-D-glucose | intracellular | 2.7.1.1, 2.7.1.2 | A7A1_3556 | -
sucrose alpha-glucohydrolase | sucrose + H2O <-> beta-D-fructofuranose + alpha-D-glucose | intracellular | 3.2.1.20, 3.2.1.21, 3.2.1.22, 3.2.1.26, 3.2.1.48 | A7A1_2241 or A7A1_0223 | -
maltose glucohydrolase | maltose + H2O <-> 2 alpha-D-glucose | intracellular | 3.2.1.20 | A7A1_2241 | -
Isomaltose 6-alpha-D-glucanohydrolase | H2O + isomaltose <-> D-glucopyranose + alpha-D-glucose | intracellular | 3.2.1.10, 3.2.1.21 | A7A1_1914 or A7A1_2676 | -
alpha-D-Glucose 6-phosphate phosphohydrolase | H2O + alpha-D-glucose 6-phosphate(2-) <-> phosphate + alpha-D-glucose | intracellular | 3.1.3.9 | A7A1_3556 | -
alpha,alpha-Trehalose-6-phosphate phosphoglucohydrolase | H2O + alpha,alpha-trehalose 6-phosphate(2-) <-> D-glucopyranose + beta-D-glucose 6-phosphate(2-) | intracellular | 3.2.1.122, 3.2.1.93 | A7A1_0600 or A7A1_0636 | -
beta-D-Glucose 1-phosphate 1,6-phosphomutase | beta-D-glucose 1-phosphate(2-) <-> beta-D-glucose 6-phosphate(2-) | intracellular | 5.4.2.6 | A7A1_2675 | -
Maltose-6'-phosphate 6-phosphoglucohydrolase | H2O + maltose 6'-phosphate(2-) <-> D-glucopyranose + beta-D-glucose 6-phosphate(2-) | intracellular | 3.2.1.122 | A7A1_0600 | -
Maltose:phosphate 1-beta-D-glucosyltransferase | maltose + phosphate <-> D-glucopyranose + beta-D-glucose 1-phosphate(2-) | intracellular | 2.4.1.8 | A7A1_2677 | -
Sucrose:2,1-beta-D-fructan 1-beta-D-fructosyltransferase | sucrose + Levan <-> D-glucopyranose + Levan | intracellular | 2.4.1.10 | A7A1_2664 | -
2,6-beta-D-Fructan fructanohydrolase | H2O + Levan <-> Levan | intracellular | 3.2.1.65 | A7A1_0344 or A7A1_2665 | -
1,4-alpha-D-Glucan:1,4-alpha-D-glucan 4-alpha-D-glycosyltransferase | maltose <-> D-glucopyranose + linear maltodextrin | intracellular | 2.4.1.25 | A7A1_2241 | -
ATP:D-fructose 6-phosphotransferase | H(+) + ADP + beta-D-fructofuranose 6-phosphate(2-) <-> beta-D-fructofuranose + ATP | intracellular | 2.7.1.1, 2.7.1.4 | A7A1_0007 or A7A1_1390 | -
Sucrose 6-phosphate fructohydrolase | H2O + Sucrose 6-phosphate <-> beta-D-fructofuranose + alpha-D-glucose 6-phosphate(2-) | intracellular | 3.2.1.26, 3.2.1.- | A7A1_0223 | -
UDP-glucose:NAD+ 6-oxidoreductase | H2O + UDP-D-glucose(2-) + 2 NAD(+) <-> 3 H(+) + 2 NADH(2-) + UDP-alpha-D-glucuronate(3-) | intracellular | 1.1.1.22 | A7A1_1095 or A7A1_1168 or A7A1_2148 | -
protein-Npi-phospho-L-histidine:sugar phosphotransferase | 2 H(+) + Sucrose 6-phosphate + Protein histidine <-> sucrose + Protein N(pi)-phospho-L-histidine | intracellular | 2.7.1.69 | A7A1_0224 | -
R02780 | 2 H(+) + alpha,alpha-trehalose 6-phosphate(2-) + Protein histidine <-> alpha,alpha-trehalose + Protein N(pi)-phospho-L-histidine | intracellular | 2.7.1.69 | A7A1_0637 or A7A1_2912 | -
Protein-N(pai)-phosphohistidine:sugar N(pai)-phosphotransferase | 2 H(+) + maltose 6'-phosphate(2-) + Protein histidine <-> maltose + Protein N(pi)-phospho-L-histidine | intracellular | 2.7.1.69 | A7A1_2912 | -
D-xylose xylohydrolase | H2O + 1,4-beta-D-Xylan <-> D-xylose + 1,4-beta-D-Xylan | intracellular | 3.2.1.37 | A7A1_3322 | -
1,4-(1,3;1,4)-beta-D-Glucan 4-glucanohydrolase | H2O + Cellulose <-> cellobiose + Cellulose | intracellular | 3.2.1.4, 3.2.1.91 | A7A1_0701 or A7A1_3165 | -

Genes: A7A1_2247, A7A1_3796, A7A1_3556, A7A1_0706, A7A1_1154, A7A1_2149, A7A1_1095, A7A1_1168, A7A1_2148, A7A1_0007, A7A1_1390, A7A1_0600, A7A1_0636, A7A1_3322, A7A1_0223, A7A1_2241, A7A1_0701, A7A1_3165, A7A1_0224, A7A1_1770, A7A1_2137, A7A1_2138, A7A1_2136, A7A1_2675, A7A1_2677, A7A1_1894, A7A1_2140, A7A1_2664, A7A1_2139, A7A1_0344, A7A1_2665, A7A1_1914, A7A1_2676, A7A1_0637, A7A1_2912